Cardiolipin Biosynthesis CL(20:4(5Z,8Z,11Z,14Z)/22:5(4Z,7Z,10Z,13Z,16Z)/22:6(4Z,7Z,10Z,13Z,16Z,19Z)/22:6(4Z,7Z,10Z,13Z,16Z,19Z)) (SMP0095235, PW096256)

Organism: Rattus norvegicus
Category: Metabolic

Summary
Cardiolipin (CL) is an important component of the inner mitochondrial membrane where it constitutes about 20% of the total lipid composition. It is essential for the optimal function of numerous enzymes that are involved in mitochondrial energy metabolism (Wikipedia). Cardiolipin biosynthesis occurs mainly in the mitochondria, but there also exists an alternative synthesis route for CDP-diacylglycerol that takes place in the endoplasmic reticulum. This second route may supplement this pathway. All membrane-localized enzymes are coloured dark green in the image. First, dihydroxyacetone phosphate (or glycerone phosphate) from glycolysis is used by the cytosolic enzyme glycerol-3-phosphate dehydrogenase [NAD(+)] to synthesize sn-glycerol 3-phosphate. Second, the mitochondrial outer membrane enzyme glycerol-3-phosphate acyltransferase esterifies an acyl-group to the sn-1 position of sn-glycerol 3-phosphate to form 1-acyl-sn-glycerol 3-phosphate (lysophosphatidic acid or LPA). Third, the enzyme 1-acyl-sn-glycerol-3-phosphate acyltransferase converts LPA into phosphatidic acid (PA or 1,2-diacyl-sn-glycerol 3-phosphate) by esterifying an acyl-group to the sn-2 position of the glycerol backbone. PA is then transferred to the inner mitochondrial membrane to continue cardiolipin synthesis. Fourth, magnesium-dependent phosphatidate cytidylyltransferase catalyzes the conversion of PA into CDP-diacylglycerol. Fifth, CDP-diacylglycerol--glycerol-3-phosphate 3-phosphatidyltransferase synthesizes phosphatidylglycerophosphate (PGP). Sixth, phosphatidylglycerophosphatase and protein-tyrosine phosphatase dephosphorylates PGP to form phosphatidylglycerol (PG). Last, cardiolipin synthase catalyzes the synthesis of cardiolipin by transferring a phosphatidyl group from a second CDP-diacylglycerol to PG. It requires a divalent metal cation cofactor.

Reactions
1. NADH + Dihydroxyacetone phosphate + Hydrogen Ion => NAD + Glycerol 3-phosphate; enzyme: Glycerol-3-phosphate dehydrogenase [NAD(+)], cytoplasmic (Gpd1l)
2. Arachidonyl-CoA + Glycerol 3-phosphate => Coenzyme A + LPA(20:4(5Z,8Z,11Z,14Z)/0:0); enzyme: Glycerol-3-phosphate acyltransferase 2, mitochondrial (Gpat2)
3. Osbondoyl-CoA + LPA(20:4(5Z,8Z,11Z,14Z)/0:0) => Coenzyme A + PA(20:4(5Z,8Z,11Z,14Z)/22:5(4Z,7Z,10Z,13Z,16Z)); enzyme: 1-acylglycerol-3-phosphate O-acyltransferase 1
4. Transport: PA(20:4(5Z,8Z,11Z,14Z)/22:5(4Z,7Z,10Z,13Z,16Z)) [Mitochondrial Outer Membrane] => PA(20:4(5Z,8Z,11Z,14Z)/22:5(4Z,7Z,10Z,13Z,16Z)) [Mitochondrial Inner Membrane]
5. Cytidine triphosphate + PA(20:4(5Z,8Z,11Z,14Z)/22:5(4Z,7Z,10Z,13Z,16Z)) => Pyrophosphate + CDP-DG(20:4(5Z,8Z,11Z,14Z)/22:5(4Z,7Z,10Z,13Z,16Z)); enzyme: Phosphatidate cytidylyltransferase (Cds2); EC 2.7.7.41
6. Glycerol 3-phosphate + CDP-DG(20:4(5Z,8Z,11Z,14Z)/22:5(4Z,7Z,10Z,13Z,16Z)) => Cytidine monophosphate + PGP(20:4(5Z,8Z,11Z,14Z)/22:5(4Z,7Z,10Z,13Z,16Z)); enzyme: CDP-diacylglycerol--glycerol-3-phosphate 3-phosphatidyltransferase (Pgs1); EC 2.7.8.5
7. Water + PGP(20:4(5Z,8Z,11Z,14Z)/22:5(4Z,7Z,10Z,13Z,16Z)) => PG(20:4(5Z,8Z,11Z,14Z)/22:5(4Z,7Z,10Z,13Z,16Z)) + Phosphate; enzyme: Phosphatidylglycerophosphatase and protein-tyrosine phosphatase 1 (Ptpmt1)
8. PG(20:4(5Z,8Z,11Z,14Z)/22:5(4Z,7Z,10Z,13Z,16Z)) + CDP-DG(22:6(4Z,7Z,10Z,13Z,16Z,19Z)/22:6(4Z,7Z,10Z,13Z,16Z,19Z)) => Cytidine monophosphate + CL(20:4(5Z,8Z,11Z,14Z)/22:5(4Z,7Z,10Z,13Z,16Z)/22:6(4Z,7Z,10Z,13Z,16Z,19Z)/22:6(4Z,7Z,10Z,13Z,16Z,19Z)); enzyme: Cardiolipin synthase (CMP-forming) (Crls1)

Linked pathways
Glycolysis via Dihydroxyacetone phosphate

Proteins
Phosphatidate cytidylyltransferase (Cds2, G3V8W2); Phosphatidylglycerophosphatase and protein-tyrosine phosphatase 1 (Ptpmt1, G3V7B6); CDP-diacylglycerol--glycerol-3-phosphate 3-phosphatidyltransferase (Pgs1, D4A5W8); Cardiolipin synthase (CMP-forming) (Crls1, Q5U2V5); Glycerol-3-phosphate dehydrogenase [NAD(+)] (Gpd1l, D3ZAP9); Glycerol-3-phosphate acyltransferase 2, mitochondrial (Gpat2, D3ZI76); 1-acylglycerol-3-phosphate O-acyltransferase 1

Metabolites
Arachidonyl-CoA; CDP-DG(20:4(5Z,8Z,11Z,14Z)/22:5(4Z,7Z,10Z,13Z,16Z)); CDP-DG(22:6(4Z,7Z,10Z,13Z,16Z,19Z)/22:6(4Z,7Z,10Z,13Z,16Z,19Z)); CL(20:4(5Z,8Z,11Z,14Z)/22:5(4Z,7Z,10Z,13Z,16Z)/22:6(4Z,7Z,10Z,13Z,16Z,19Z)/22:6(4Z,7Z,10Z,13Z,16Z,19Z)); Coenzyme A; Cytidine monophosphate; Cytidine triphosphate; Dihydroxyacetone phosphate; Glycerol 3-phosphate; Hydrogen Ion; LPA(20:4(5Z,8Z,11Z,14Z)/0:0); NAD; NADH; Osbondoyl-CoA; PA(20:4(5Z,8Z,11Z,14Z)/22:5(4Z,7Z,10Z,13Z,16Z)); PG(20:4(5Z,8Z,11Z,14Z)/22:5(4Z,7Z,10Z,13Z,16Z)); PGP(20:4(5Z,8Z,11Z,14Z)/22:5(4Z,7Z,10Z,13Z,16Z)); Phosphate; Pyrophosphate; Water